One subsystem of AGORA2 Enterococcus faecalis TX0109, a genome-scale metabolic model of Enterococcus faecalis TX0109, version 2.01: 4 reactions and 4 genes.

1. L-ascorbate 6-phosphate lactonase, EC 3.1.1.-
   L-ascorbate-6-phosphate + Water -> 3-keto-L-gulonate-6-phosphate + proton  (cytosol)
   Genes: HMPREF9505_RS12860
   MetaNetX MNXR68413

2. galactarate dehydratase, EC 4.2.1.42
   D-Galactarate -> 5-Dehydro-4-deoxy-D-glucarate + Water  (cytosol)
   Genes: WP_002359895.1 or HMPREF9505_RS04270
   MetaNetX MNXR2498

3. glucarate dehydratase, EC 4.2.1.40
   D-glucarate(2-) -> 5-Dehydro-4-deoxy-D-glucarate + Water  (cytosol)
   Genes: WP_002398048.1
   MetaNetX MNXR2675

4. D-glucarate hydro-lyase, EC 4.2.1.40
   D-glucarate(2-) -> 2-Dehydro-3-deoxy-D-glucarate + Water  (cytosol)
   Genes: WP_002398048.1
   MetaNetX MNXR17798

Genes: HMPREF9505_RS12860, WP_002359895.1, HMPREF9505_RS04270, WP_002398048.1

Subsystem: Ascorbate and aldarate metabolism